One subsystem of SRR9222396.asm1 (Gibbons-Lab/2021_microbiome_course_data), a genome-scale metabolic model of an organism or community that the file does not name: 16 reactions and 18 genes.
The model file names no subsystems; reactions are grouped by the subsystem or pathway that their identifiers have in BiGG, VMH, KEGG or MetaCyc, so a group may be only a fragment of its pathway.

reaction | equation | compartment | EC | gene rule | PMID
Aminopropanol dehydrogenase reversible | Aminoacetone + H+ + NADH ⇌ 1-Aminopropan-2-ol + NAD+ | cytosol | 1.1.1.75, 2.3.1.37 | k141_67_13 | -
Aspartate kinase | L-Aspartate + ATP ⇌ 4-Phospho-L-aspartate + ADP | cytosol | 2.7.2.4 | k141_219_24 or k141_79_12 | -
Aspartate-semialdehyde dehydrogenase | L-Aspartate 4-semialdehyde + NADP+ + Phosphate ⇌ 4-Phospho-L-aspartate + H+ + NADPH | cytosol | 1.2.1.11 | k141_246_31 | -
L-allo-threonine dehydrogenase | L-Allo-threonine + NADP+ ⇌ L-2-Amino-3-oxobutanoate + H+ + NADPH | cytosol | 1.1.1.381 | - | -
Homoserine dehydrogenase (NADPH) | L-Homoserine + NADP+ ⇌ L-Aspartate 4-semialdehyde + H+ + NADPH | cytosol | 1.1.1.3 | k141_79_12 or k141_79_14 | -
Dihydrodipicolinate synthase | L-Aspartate 4-semialdehyde + Pyruvate → 2,3-Dihydrodipicolinate + 2 H2O + H+ | cytosol | - | k141_232_21 or k141_246_32 | -
Dihydrodipicolinate reductase (NADPH) | 2,3-Dihydrodipicolinate + H+ + NADPH → NADP+ + 2,3,4,5-Tetrahydrodipicolinate | cytosol | 1.3.1.26 | k141_246_33 | -
Tetrahydrodipicolinate succinylase | H2O + Succinyl-CoA + 2,3,4,5-Tetrahydrodipicolinate → CoA + N-Succinyl-2-L-amino-6-oxoheptanedioate | cytosol | 2.3.1.117 | - | -
Succinyldiaminopimelate transaminase | 2-Oxoglutarate + N-Succinyl-LL-2,6-diaminoheptanedioate ⇌ L-Glutamate + N-Succinyl-2-L-amino-6-oxoheptanedioate | cytosol | 2.6.1.17 | k141_204_39 or k141_66_2 or k141_81_53 | -
Homoserine kinase | ATP + L-Homoserine → ADP + H+ + O-Phospho-L-homoserine | cytosol | 2.7.1.39 | k141_79_13 | -
Threonine synthase | H2O + O-Phospho-L-homoserine → Phosphate + L-Threonine | cytosol | 4.2.3.1 | k141_246_206 | -
Threonine aldolase | L-Threonine → Acetaldehyde + Glycine | cytosol | 4.1.2.48, 4.1.2.5 | k141_240_8 | -
Succinyl-diaminopimelate desuccinylase | H2O + N-Succinyl-LL-2,6-diaminoheptanedioate → LL-2,6-Diaminoheptanedioate + Succinate | cytosol | 3.5.1.18 | k141_88_11 or k141_96_21 | -
Diaminopimelate epimerase | LL-2,6-Diaminoheptanedioate ⇌ Meso-2,6-Diaminoheptanedioate | cytosol | 5.1.1.7 | k141_81_55 | -
Diaminopimelate decarboxylase | Meso-2,6-Diaminoheptanedioate + H+ → CO2 + L-Lysine | cytosol | 4.1.1.20 | k141_246_198 | -
L-allo-Threonine Aldolase | L-Allo-threonine → Acetaldehyde + Glycine | cytosol | - | k141_240_8 | -

Genes: k141_67_13, k141_246_31, k141_219_24, k141_79_12, k141_246_198, k141_81_55, k141_246_33, k141_232_21, k141_246_32, k141_79_14, k141_79_13, k141_88_11, k141_96_21, k141_204_39, k141_66_2, k141_81_53, k141_240_8, k141_246_206

Subsystem: Threonine and Lysine Metabolism